One subsystem of AGORA2 Streptococcus pneumoniae GA47760, a genome-scale metabolic model of Streptococcus pneumoniae GA47760, version 2.01: 5 reactions and 3 genes.

1. Alanyl Aminopeptidase (Cys-Gly), EC 3.4.11.1, 3.4.11.2, 3.4.11.23, 3.4.13.-, 3.4.13.18
   L-cysteinylglycine + H2O → L-cysteine + Glycine  (cytosol)
   Genes: CN41_RS07765 or CN41_RS03795

2. Gamma-Glutamylcysteine Synthetase, EC 6.3.2.2
   ATP + L-cysteine + L-glutamate → ADP + gamma-L-Glutamyl-L-cysteine + H+ + phosphate  (cytosol)

3. Glutathione Synthetase, EC 6.3.2.3
   ATP + gamma-L-Glutamyl-L-cysteine + Glycine → ADP + Reduced glutathione + H+ + phosphate  (cytosol)

4. glutathione disulfide reductase, EC 1.8.1.7
   2 Reduced glutathione + NADP+ ⇌ Oxidized glutathione + H+ + NADPH  (cytosol)
   Genes: CN41_RS06285

5. Gamma-glutamyltransferase, EC 2.3.2.2
   L-cysteinylglycine + L-glutamate → Reduced glutathione + H2O  (cytosol)

Genes: CN41_RS07765, CN41_RS03795, CN41_RS06285

Subsystem: Glutathione metabolism